Model Exported from COBRA Toolbox (emilpaulitz/PCM): Riboflavin metabolism
Organism: an organism or community that the file does not name
16 reactions and 5 genes.

1. FADH2:NADP+ oxidoreductase (reversible), EC 1.5.1.30, 1.5.1.45
   NADP+ + FADH2 + 0.447034 prot_standard → NADPH + FAD; Flavin adenine dinucleotide + H+, proton  (chloroplast)
   Note: Added for modeling purpose. Some way of activating FAD must be present

2. FAD nucleotidohydrolase; 3.6.1.18
   H2O, water + FAD; Flavin adenine dinucleotide + 3.06131e-06 prot_G00428 → Adenosine 5-monophosphate + FMN; Riboflavin-5-phosphate + 2 H+, proton  (chloroplast)
   Genes: ATTanz_1_2G41280

3. FAD synthase; 2.7.7.2
   Adenosine 5-triphosphate + FMN; Riboflavin-5-phosphate + H+, proton + 0.447034 prot_standard → Diphosphate, Pyrophosphate + FAD; Flavin adenine dinucleotide  (chloroplast)

4. FADH2:NADP+ oxidoreductase, EC 1.5.1.30, 1.5.1.45
   NADPH + FAD; Flavin adenine dinucleotide + H+, proton + 0.447034 prot_standard → NADP+ + FADH2  (chloroplast)
   Note: Added for modeling purpose. Some way of activating FAD must be present

5. GTP 7,8-8,9-dihydrolase (diphosphate-forming) (reversible), EC 3.5.4.25
   2 Orthophosphate + Formate + H+, proton + 2,5-Diamino-6-(5-phospho-D-ribosylamino)pyrimidin-4(3H)-one + 0.0316705 prot_G01404 → 4 H2O, water + Guanosine triphosphate  (chloroplast)
   Genes: ATTanz_1_5G63710

6. GTP 7,8-8,9-dihydrolase (diphosphate-forming), EC 3.5.4.25
   4 H2O, water + Guanosine triphosphate + 0.0316705 prot_G01404 → 2 Orthophosphate + Formate + H+, proton + 2,5-Diamino-6-(5-phospho-D-ribosylamino)pyrimidin-4(3H)-one  (chloroplast)
   Genes: ATTanz_1_5G63710

7. riboflavin kinase; 2.7.1.26
   Adenosine 5-triphosphate + H+, proton + Riboflavin + 0.447034 prot_standard → Adenosine 5-diphosphate + FMN; Riboflavin-5-phosphate  (chloroplast)

8. aminodioxyphosphoribosylaminopyrimidine reductase; 1.1.1.193
   NADPH + H+, proton + 5-Amino-6-(5'-phosphoribosylamino)uracil + 1.68873 prot_G01093 → NADP+ + 5-Amino-6-(5'-phospho-D-ribitylamino)uracil  (chloroplast)
   Genes: ATTanz_1_4G28010

9. 5-amino-6-(5-phospho-D-ribitylamino)uracil phosphohydrolase, EC 3.1.3.104
   H2O, water + 5-Amino-6-(5'-phospho-D-ribitylamino)uracil + 3.51756 prot_G01077 → Orthophosphate + 2 H+, proton + 5-Amino-6-(1-D-ribitylamino)uracil  (chloroplast)
   Genes: ATTanz_1_4G18680

10. diaminohydroxyphosphoribosylaminopyrimidine deaminase; 3.5.4.26
   H2O, water + H+, proton + 2,5-Diamino-6-(5-phospho-D-ribosylamino)pyrimidin-4(3H)-one + 2.49694 prot_G01093 → 5-Amino-6-(5'-phosphoribosylamino)uracil + Ammonia  (chloroplast)
   Genes: ATTanz_1_4G28010

11. lumazine synthase; 2.5.1.78 (reversible)
   2 H2O, water + Orthophosphate + 2 H+, proton + 6,7-Dimethyl-8-(D-ribityl)lumazine + 0.447034 prot_standard → 5-Amino-6-(1-D-ribitylamino)uracil + L-3,4-Dihydroxybutan-2-one 4-phosphate  (chloroplast)

12. lumazine synthase; 2.5.1.78
   5-Amino-6-(1-D-ribitylamino)uracil + L-3,4-Dihydroxybutan-2-one 4-phosphate + 0.447034 prot_standard → 2 H2O, water + Orthophosphate + 2 H+, proton + 6,7-Dimethyl-8-(D-ribityl)lumazine  (chloroplast)

13. 5-amino-6-(5-phospho-D-ribitylamino)uracil phosphohydrolase (reversible), EC 3.1.3.104
   Orthophosphate + 2 H+, proton + 5-Amino-6-(1-D-ribitylamino)uracil + 3.51756 prot_G01077 → H2O, water + 5-Amino-6-(5'-phospho-D-ribitylamino)uracil  (chloroplast)
   Genes: ATTanz_1_4G18680

14. D-ribulose 5-phosphate formate-lyase (L-3,4-dihydroxybutan-2-one 4-phosphate-forming), EC 4.1.99.12
   H+, proton + Ribulose 5-phosphate + 1.95452 prot_G01404 → Formate + L-3,4-Dihydroxybutan-2-one 4-phosphate  (chloroplast)
   Genes: ATTanz_1_5G63710

15. riboflavin synthase; 2.5.1.9
   2 6,7-Dimethyl-8-(D-ribityl)lumazine + 249.794 prot_G00427 → Riboflavin + 5-Amino-6-(1-D-ribitylamino)uracil  (chloroplast)
   Genes: ATTanz_1_2G20840

16. riboflavin transporter
   Riboflavin [chloroplast] → Riboflavin [cytosol]
   Note: Riboflavin produced in chloroplasts and metabolized in plastid, cytosol, mitochondrion according to Sandoval et al 2008 ( 10.1074/jbc.M803416200 )

Genes: ATTanz_1_2G20840, ATTanz_1_2G41280, ATTanz_1_5G63710, ATTanz_1_4G28010, ATTanz_1_4G18680